One subsystem of iEco1345_Sakai (laurashub/BMI206IndividualProject), a genome-scale metabolic model of an organism or community that the file does not name: 20 reactions and 23 genes.

1. Alanyl-tRNA synthetase, EC 6.1.1.7
   L-Alanine + ATP + tRNA(Ala) → L-Alanyl-tRNA(Ala) + AMP + Diphosphate  (cytosol)
   Genes: ECs3554

2. Arginyl-tRNA synthetase, EC 6.1.1.19
   L-Arginine + ATP + tRNA(Arg) → AMP + L-Arginyl-tRNA(Arg) + Diphosphate  (cytosol)
   Genes: ECs5023

3. Asparaginyl-tRNA synthetase, EC 6.1.1.22
   L-Asparagine + ATP + tRNA(Asn) → AMP + L-Asparaginyl-tRNA(Asn) + Diphosphate  (cytosol)
   Genes: ECs4603

4. Aspartyl-tRNA synthetase, EC 6.1.1.12
   L-Aspartate + ATP + tRNA(Asp) → AMP + L-Aspartyl-tRNA(Asp) + Diphosphate  (cytosol)
   Genes: ECs5022

5. Cysteinyl-tRNA synthetase, EC 6.1.1.16
   ATP + L-Cysteine + tRNA(Cys) → AMP + L-Cysteinyl-tRNA(Cys) + Diphosphate  (cytosol)
   Genes: ECs4231

6. Glutaminyl-tRNA synthetase, EC 6.1.1.18
   ATP + L-Glutamine + tRNA(Gln) → AMP + L-Glutaminyl-tRNA(Gln) + Diphosphate  (cytosol)
   Genes: ECs4318

7. Glycyl-tRNA synthetase, EC 6.1.1.14
   ATP + Glycine + tRNA(Gly) → AMP + Glycyl-tRNA(Gly) + Diphosphate  (cytosol)
   Genes: ECs4442 and ECs4443

8. Histidyl-tRNA synthetase, EC 6.1.1.21
   ATP + L-Histidine + tRNA(His) → AMP + L-Histidyl-tRNA(His) + Diphosphate  (cytosol)
   Genes: ECs3376

9. Isoleucyl-tRNA synthetase, EC 6.1.1.5
   ATP + L-Isoleucine + tRNA(Ile) → AMP + L-Isoleucyl-tRNA(Ile) + Diphosphate  (cytosol)
   Genes: ECs3325

10. Leucyl-tRNA synthetase, EC 6.1.1.4
   ATP + L-Leucine + tRNA(Leu) → AMP + L-Leucyl-tRNA(Leu) + Diphosphate  (cytosol)
   Genes: ECs4295

11. Lysyl-tRNA synthetase, EC 6.1.1.6
   ATP + L-Lysine + tRNA(Lys) → AMP + L-Lysine-tRNA (Lys) + Diphosphate  (cytosol)
   Genes: (ECs3762) or (ECs5111)

12. Methionyl-tRNA synthetase, EC 6.1.1.10
   ATP + L-Methionine + tRNA(Met) → AMP + L-Methionyl-tRNA (Met) + Diphosphate  (cytosol)
   Genes: ECs5168

13. Methionyl-tRNA formyltransferase, EC 2.1.2.9
   10-Formyltetrahydrofolate + L-Methionyl-tRNA (Met) → N-Formylmethionyl-tRNA + H+ + 5,6,7,8-Tetrahydrofolate  (cytosol)
   Genes: ECs4153

14. Phenylalanyl-tRNA synthetase, EC 6.1.1.20
   ATP + L-Phenylalanine + tRNA(Phe) → AMP + L-Phenylalanyl-tRNA(Phe) + Diphosphate  (cytosol)
   Genes: ECs2420 and ECs2421

15. Prolyl-tRNA synthetase, EC 6.1.1.15
   ATP + L-Proline + tRNA(Pro) → AMP + Diphosphate + L-Prolyl-tRNA(Pro)  (cytosol)
   Genes: ECs3692

16. Seryl-tRNA synthetase, EC 6.1.1.11
   ATP + L-Serine + tRNA(Ser) → AMP + Diphosphate + L-Seryl-tRNA(Ser)  (cytosol)
   Genes: ECs4436

17. Seryl-tRNA synthetase (selenocystein), EC 6.1.1.11
   ATP + L-Serine + tRNA(SeCys) → AMP + Diphosphate + Unnamed6  (cytosol)
   Genes: ECs4438

18. selenocysteine synthase, EC 2.9.1.1
   Selenophosphate + Unnamed6 → H+ + Phosphate + L-Selenocysteinyl-tRNA(Sec)  (cytosol)
   Genes: ECs4468

19. Threonyl-tRNA synthetase, EC 6.1.1.3
   ATP + L-Threonine + tRNA(Thr) → AMP + Diphosphate + L-Threonyl-tRNA(Thr)  (cytosol)
   Genes: ECs4889

20. Tryptophanyl-tRNA synthetase, EC 6.1.1.2
   ATP + tRNA(Trp) + L-Tryptophan → AMP + Diphosphate + L-Tryptophanyl-tRNA(Trp)  (cytosol)
   Genes: ECs4226

Subsystem: tRNA Charging